One subsystem of AGORA2 Escherichia coli PA32, a genome-scale metabolic model of Escherichia coli PA32, version 2.01: 9 reactions and 8 genes.

1. Ferrochelatase, Cytosol
   Fe2+ + Protoporphyrin → 2 H+ + Protoheme  (cytosol)
   Genes: ECPA32_RS21990

2. Heme O synthase, EC 2.5.1.-
   Farnesyl diphosphate + H2O + Protoheme → Heme O + Diphosphate  (cytosol)
   Genes: ECPA32_RS22225

3. glutamate-1-semialdehyde aminotransferase, EC 5.4.3.8
   L-Glutamate 1-semialdehyde ⇌ 5-Amino-4-oxopentanoate  (cytosol)
   Genes: ECPA32_RS23580

4. Porphobilinogen Synthase, EC 4.2.1.24
   2 5-Amino-4-oxopentanoate → 2 H2O + H+ + Porphobilinogen  (cytosol)
   Genes: ECPA32_RS22530

5. Hydroxymethylbilane Synthase, EC 2.5.1.61, 4.3.1.8
   H2O + 4 Porphobilinogen → Hydroxymethylbilane + 4 Ammonium  (cytosol)
   Genes: ECPA32_RS02870

6. Uroporphyrinogen-Iii Synthase, EC 4.2.1.75
   Hydroxymethylbilane → H2O + Uroporphyrinogen III  (cytosol)
   Genes: ECPA32_RS02875

7. Uroporphyrinogen Decarboxylase (Uroporphyrinogen Iii), EC 4.1.1.37
   4 H+ + Uroporphyrinogen III → 4 CO2 + Coproporphyrinogen III  (cytosol)
   Genes: ECPA32_RS01945

8. Coproporphyrinogen Oxidase (O2 Required), EC 1.3.3.3
   Coproporphyrinogen III + 2 H+ + O2 → 2 CO2 + 2 H2O + Protoporphyrinogen IX  (cytosol)
   Genes: ECPA32_RS09680

9. uroporphyrinogen decarboxylase (uroporphyrinogen I), EC 4.1.1.37
   UroporphyrinogenI + 4 H+ → 4 CO2 + Coproporphyrinogen I  (cytosol)
   Genes: ECPA32_RS01945

Subsystem: Heme synthesis